Cardiolipin Biosynthesis CL(11:0/i-13:0/i-21:0/24:0) (SMP0261920)

Organism: Mus musculus
Category: Metabolite Pathway / Metabolic

Reactions among these elements:
1. Dihydroxyacetone phosphate + NADH => Glycerol 3-phosphate + NAD; enzyme: Glycerol-3-phosphate dehydrogenase [NAD(+)], cytoplasmic (Gpd1)

Proteins:
Glycerol-3-phosphate dehydrogenase [NAD(+)], cytoplasmic (Gpd1, P13707); Glycerol-3-phosphate dehydrogenase [NAD(+)], cytoplasmic (Gpd1, Q5DTS5); 1-Acyl-sn-glycerol-3-phosphate acyltransferase epsilon (Agpat5, Q9D1E8); 1-acyl-sn-glycerol-3-phosphate acyltransferase epsilon (Agpat5, Q8CGN6); Phosphatidate cytidylyltransferase 2 (Cds2, Q99L43); Phosphatidate cytidylyltransferase 2 (Cds2, Q6NSU1); CDP-diacylglycerol--glycerol-3-phosphate 3-phosphatidyltransferase, mitochondrial (Pgs1, Q8BHF7); CDP-diacylglycerol--glycerol-3-phosphate 3-phosphatidyltransferase, mitochondrial (Pgs1, Q8R4R7); Phosphatidylglycerophosphatase and protein-tyrosine phosphatase 1 (Ptpmt1, Q66GT5); Phosphatidylglycerophosphatase and protein-tyrosine phosphatase 1 (Ptpmt1, Q9D622); Glycerol-3-phosphate acyltransferase

Genes in the diagram:
Gpam

Metabolites:
Coenzyme A; Cytidine monophosphate; Cytidine triphosphate; Dihydroxyacetone phosphate; Glycerol 3-phosphate; Hydrogen Ion; Isotridecanoyl-CoA; NAD; NADH; PG(16:0/16:0); Phosphate; Pyrophosphate; Undecanoyl-CoA; Water

Description:
Cardiolipin (CL) is an important component of the inner mitochondrial membrane where it constitutes about 20% of the total lipid composition. It is essential for the optimal function of numerous enzymes that are involved in mitochondrial energy metabolism (Wikipedia). Cardiolipin biosynthesis occurs mainly in the mitochondria, but there also exists an alternative synthesis route for CDP-diacylglycerol that takes place in the endoplasmic reticulum. This second route may supplement this pathway. All membrane-localized enzymes are coloured dark green in the image. First, dihydroxyacetone phosphate (or glycerone phosphate) from glycolysis is used by the cytosolic enzyme glycerol-3-phosphate dehydrogenase [NAD(+)] to synthesize sn-glycerol 3-phosphate. Second, the mitochondrial outer membrane enzyme glycerol-3-phosphate acyltransferase esterifies an acyl-group to the sn-1 position of sn-glycerol 3-phosphate to form 1-acyl-sn-glycerol 3-phosphate (lysophosphatidic acid or LPA). Third, the enzyme 1-acyl-sn-glycerol-3-phosphate acyltransferase converts LPA into phosphatidic acid (PA or 1,2-diacyl-sn-glycerol 3-phosphate) by esterifying an acyl-group to the sn-2 position of the glycerol backbone. PA is then transferred to the inner mitochondrial membrane to continue cardiolipin synthesis. Fourth, magnesium-dependent phosphatidate cytidylyltransferase catalyzes the conversion of PA into CDP-diacylglycerol. Fifth, CDP-diacylglycerol--glycerol-3-phosphate 3-phosphatidyltransferase synthesizes phosphatidylglycerophosphate (PGP). Sixth, phosphatidylglycerophosphatase and protein-tyrosine phosphatase dephosphorylates PGP to form phosphatidylglycerol (PG). Last, cardiolipin synthase catalyzes the synthesis of cardiolipin by transferring a phosphatidyl group from a second CDP-diacylglycerol to PG. It requires a divalent metal cation cofactor.

References:
PMID 3027100, PMID 3755721, PMID 3015943, PMID 1721057, PMID 16682971, PMID 16141072